dipicolinate biosynthesis in an organism or community that the file does not name
Subsystem of C_symbiosum (DriesClose/Validation-PaRMMoSaHN), a genome-scale metabolic model of an organism or community that the file does not name. It holds 3 reactions and 4 genes.

- ATP + L-Aspartate <=> ADP + 4-Phospho-L-aspartate in the cytosol. ATP:L-aspartate 4-phosphotransferase (EC 2.7.2.4), encoded by NOEMGP_10365. KEGG R00480; MetaNetX MNXR96085.
- Phosphate + NADP + L-Aspartate4-semialdehyde <=> H+ + NADPH + 4-Phospho-L-aspartate in the cytosol. L-Aspartate-4-semialdehyde:NADP+ oxidoreductase (phosphorylating) (EC 1.2.1.11), encoded by NOEMGP_01445. KEGG R02291; MetaNetX MNXR96039.
- Pyruvate + L-Aspartate4-semialdehyde => H2O + H+ + (2S,4S)-4-Hydroxy-2,3,4,5-tetrahydrodipicolinate in the cytosol. L-Aspartate-4-semialdehyde hydro-lyase (adding pyruvate and cyclizing) (EC 4.3.3.7, 4.2.1.52), encoded by NOEMGP_04640 or NOEMGP_14890.